# Cardiolipin Biosynthesis CL(i-12:0/i-22:0/i-18:0/a-21:0) (SMP0054513, PW055421)

Organism: Homo sapiens
Category: Disease

## Summary
Cardiolipin (CL) is an important component of the inner mitochondrial membrane where it constitutes about 20% of the total lipid composition. It is essential for the optimal function of numerous enzymes that are involved in mitochondrial energy metabolism. (Wikipedia) Cardiolipin biosynthesis occurs mainly in the mitochondria, but there also exists an alternative synthesis route for CDP-diacylglycerol that takes place in the endoplasmic reticulum. This second route may supplement this pathway. All membrane-localized enzymes are coloured dark green in the image. First, dihydroxyacetone phosphate (or glycerone phosphate) from glycolysis is used by the cytosolic enzyme glycerol-3-phosphate dehydrogenase [NAD(+)] to synthesize sn-glycerol 3-phosphate. Second, the mitochondrial outer membrane enzyme glycerol-3-phosphate acyltransferase esterifies an acyl-group to the sn-1 position of sn-glycerol 3-phosphate to form 1-acyl-sn-glycerol 3-phosphate (lysophosphatidic acid or LPA). Third, the enzyme 1-acyl-sn-glycerol-3-phosphate acyltransferase converts LPA into phosphatidic acid (PA or 1,2-diacyl-sn-glycerol 3-phosphate) by esterifying an acyl-group to the sn-2 position of the glycerol backbone. PA is then transferred to the inner mitochondrial membrane to continue cardiolipin synthesis. Fourth, magnesium-dependent phosphatidate cytidylyltransferase catalyzes the conversion of PA into CDP-diacylglycerol. Fifth, CDP-diacylglycerol--glycerol-3-phosphate 3-phosphatidyltransferase synthesizes phosphatidylglycerophosphate (PGP). Sixth, phosphatidylglycerophosphatase and protein-tyrosine phosphatase dephosphorylates PGP to form phosphatidylglycerol (PG). Last, cardiolipin synthase catalyzes the synthesis of cardiolipin by transferring a phosphatidyl group from a second CDP-diacylglycerol to PG. It requires a divalent metal cation cofactor. Newly synthesized cardiolipins undergo remodeling, a process carried out by the enzyme tafazzin. A mutated tafazzin gene disrupts this post-synthetic remodeling and causes Barth syndrome (BTHS), an X-linked human disease (PMID: 16973164). BTHS patients seem to lack acyl specificity and consequently, many potential cardiolipin species can exist (PMID: 16226238).

## Reactions and transport
1. NADH + Dihydroxyacetone phosphate + Hydrogen Ion => NAD + Glycerol 3-phosphate; catalyst: Glycerol-3-phosphate dehydrogenase [NAD(+)], cytoplasmic (GPD1)
2. Isododecanoyl-CoA + Glycerol 3-phosphate => Coenzyme A + LPA(i-12:0/0:0); catalyst: Glycerol-3-phosphate acyltransferase 1, mitochondrial (GPAM)
3. LPA(i-12:0/0:0) + Isodocosanoyl-CoA => Coenzyme A + PA(i-12:0/i-22:0); catalyst: 1-acyl-sn-glycerol-3-phosphate acyltransferase epsilon (AGPAT5)
4. PA(i-12:0/i-22:0) + Cytidine triphosphate => CDP-DG(i-12:0/i-22:0) + Pyrophosphate; catalyst: Phosphatidate cytidylyltransferase 2 (CDS2); EC 2.7.7.41
5. CDP-DG(i-12:0/i-22:0) + Glycerol 3-phosphate => Cytidine monophosphate + PGP(i-12:0/i-22:0); catalyst: CDP-diacylglycerol--glycerol-3-phosphate 3-phosphatidyltransferase, mitochondrial (PGS1); EC 2.7.8.5
6. Water + PGP(i-12:0/i-22:0) => PG(i-12:0/i-22:0) + Phosphate; catalyst: Phosphatidylglycerophosphatase and protein-tyrosine phosphatase 1 (PTPMT1)
7. PG(i-12:0/i-22:0) + CDP-DG(i-18:0/a-21:0) => Cytidine monophosphate + CL(i-12:0/i-22:0/i-18:0/a-21:0); catalyst: Cardiolipin synthase (CRLS1)

## Linked pathways
Glycolysis via Dihydroxyacetone phosphate

## Proteins
Phosphatidate cytidylyltransferase 2 (CDS2, O95674); Cardiolipin synthase (CRLS1, Q9UJA2); CDP-diacylglycerol--glycerol-3-phosphate 3-phosphatidyltransferase, mitochondrial (PGS1, Q32NB8); Glycerol-3-phosphate acyltransferase 1, mitochondrial (GPAM, Q9HCL2); Glycerol-3-phosphate dehydrogenase [NAD(+)], cytoplasmic (GPD1, P21695); Phosphatidylglycerophosphatase and protein-tyrosine phosphatase 1 (PTPMT1, Q8WUK0); 1-acyl-sn-glycerol-3-phosphate acyltransferase epsilon (AGPAT5, Q9NUQ2)

## Metabolites
CDP-DG(i-12:0/i-22:0); CDP-DG(i-18:0/a-21:0); CL(i-12:0/i-22:0/i-18:0/a-21:0); Coenzyme A; Cytidine monophosphate; Cytidine triphosphate; Dihydroxyacetone phosphate; Glycerol 3-phosphate; Hydrogen Ion; Isodocosanoyl-CoA; Isododecanoyl-CoA; LPA(i-12:0/0:0); NAD; NADH; PA(i-12:0/i-22:0); PG(i-12:0/i-22:0); PGP(i-12:0/i-22:0); Phosphate; Pyrophosphate; Water

## References
PMID 16678169, PMID 21173190, PMID 22409430, PMID 18238778, PMID 16460752, PMID 24549054, PMID 7772607, PMID 14702039, PMID 17974005